One subsystem of 267747.3 (emmamglass/PATHGENN), a genome-scale metabolic model of Cutibacterium acnes KPA171202: 41 reactions.
The model file names no subsystems; reactions are grouped by the subsystem or pathway that their identifiers have in BiGG, VMH, KEGG or MetaCyc, so a group may be only a fragment of its pathway.

1. TRANS-RXN0-240.cp
   BIOT [extracellular] <-> BIOT [cytosol]

2. Folate Transport (Plasma Membrane)
   Folate [extracellular] <-> Folate [cytosol]

3. Nicotinamide Transport
   Nicotinamide [extracellular] <-> Nicotinamide [cytosol]

4. Trans-Rxnbwi-115362.Ce.Maizeexp.Val_Val
   L-Valine [extracellular] <-> L-Valine [cytosol]

5. Cotransport of L-phenylalanine and H+
   2 L-Phenylalanine [extracellular] + 2 H+ [extracellular] <-> 2 L-Phenylalanine [cytosol] + 2 H+ [cytosol]

6. Riboflavin permease
   Riboflavin [extracellular] <-> Riboflavin [cytosol]

7. Trans-Rxnavi-26433.Ce.Brachyexp.2-Deoxyribose_2-Deoxyribose
   Thyminose [extracellular] <-> Thyminose [cytosol]

8. Chloride/Proton Antiport
   2 Cl- [extracellular] + H+ [extracellular] <-> H+ [cytosol] + 2 Cl- [cytosol]

9. adenosine transport via diffusion (extracellular to periplasm)
   Adenosine [extracellular] <-> Adenosine [cytosol]

10. L-tyrosine transport via diffusion (extracellular to periplasm)
   L-Tyrosine [extracellular] <-> L-Tyrosine [cytosol]

11. Pyridoxine active transporter
   Pyridoxol [extracellular] + H2O [cytosol] + ATP [cytosol] -> ADP [cytosol] + Phosphate [cytosol] + H+ [cytosol] + Pyridoxol [cytosol]

12. calcium efflux  via ABC system, EC 3.6.3.-, 3.6.3.8, 7.2.2.h
   H2O [extracellular] + Ca2+ [extracellular] + ATP [cytosol] <-> Ca2+ [cytosol] + ADP [cytosol] + Phosphate [cytosol] + H+ [cytosol]

13. Mannose-6-phosphate transport via phosphate antiport (periplasm)
   2 Phosphate [extracellular] + D-mannose-6-phosphate [extracellular] <-> 2 Phosphate [cytosol] + D-mannose-6-phosphate [cytosol]

14. MAN6P transport in/out via proton symport
   D-mannose-6-phosphate [extracellular] + H+ [extracellular] <-> H+ [cytosol] + D-mannose-6-phosphate [cytosol]

15. tryptophan uptake
   L-Tryptophan [extracellular] <-> L-Tryptophan [cytosol]

16. Phosphate-Transporting Atpase, EC 3.6.3.27, 3.A.1.7.-, 7.3.2.1
   H2O [extracellular] + Phosphate [extracellular] + ATP [cytosol] -> ADP [cytosol] + 2 Phosphate [cytosol] + H+ [cytosol]

17. Mg2+-Importing Atpase, EC 3.6.3.2, 7.2.2.m
   Mg [extracellular] + H2O [extracellular] + ATP [cytosol] -> ADP [cytosol] + Phosphate [cytosol] + H+ [cytosol] + Mg [cytosol]

18. sulfate transport via sodium symport
   Sulfate [extracellular] + 2 Na+ [extracellular] <-> Sulfate [cytosol] + 2 Na+ [cytosol]

19. Cotransport of L-histidine and H+
   2 H+ [extracellular] + 2 L-Histidine [extracellular] <-> 2 H+ [cytosol] + 2 L-Histidine [cytosol]

20. deoxycytidine transport via diffusion (extracellular to periplasm)
   Deoxycytidine [extracellular] <-> Deoxycytidine [cytosol]

21. Cotransport of L-leucine and H+
   2 L-Leucine [extracellular] + 2 H+ [extracellular] <-> 2 H+ [cytosol] + 2 L-Leucine [cytosol]

22. TRANS-RXN-227.cm
   Citrulline [extracellular] <-> Citrulline [cytosol]

23. Cotransport of L-methionine and H+
   2 L-Methionine [extracellular] + 2 H+ [extracellular] <-> 2 L-Methionine [cytosol] + 2 H+ [cytosol]

24. Nitrite reductase (Menaquinol-8)
   3 Menaquinol 8 [extracellular] + H+ [extracellular] + Nitrite [extracellular] -> 3 Menaquinone 8 [cytosol] + 2 H2O [cytosol] + NH3 [cytosol]

25. Trithionate Reductase
   Trithionate [extracellular] + Menaquinol 8 [extracellular] <-> Sulfite [cytosol] + H2S2O3 [cytosol] + Menaquinone 8 [cytosol]

26. Abc-Type Manganese Permease Complex, EC 3.6.3.35, 3.A.1.15.-, 7.2.2.c
   Mn2+ [extracellular] + H2O [extracellular] + ATP [cytosol] <-> Mn2+ [cytosol] + ADP [cytosol] + Phosphate [cytosol] + H+ [cytosol]

27. L-proline transport via diffusion (extracellular to periplasm)
   L-Proline [extracellular] <-> L-Proline [cytosol]

28. Light_rxn_1
   2 NADPH [cytosol] + O2 [cytosol] + 14 H+ [cytosol] -> 2 H2O [extracellular] + 2 NADP [cytosol] + 12 H+ [extracellular]

29. Thiamin Transport (Plasma Membrane)
   Thiamin [extracellular] <-> Thiamin [cytosol]

30. Rxnbwi-115367.Ce
   Co2+ [extracellular] + H2O [extracellular] + ATP [cytosol] <-> ADP [cytosol] + Phosphate [cytosol] + H+ [cytosol] + Co2+ [cytosol]

31. sodium independent glutamine/arginine exchange
   L-Arginine [extracellular] + L-Glutamine [extracellular] <-> L-Arginine [cytosol] + L-Glutamine [cytosol]

32. Cotransport of L-glycine and H+
   2 Glycine [extracellular] + 2 H+ [extracellular] <-> 2 Glycine [cytosol] + 2 H+ [cytosol]

33. Cotransport of L-cysteine and H+
   2 H+ [extracellular] + 2 L-Cysteine [extracellular] <-> 2 H+ [cytosol] + 2 L-Cysteine [cytosol]

34. glucose transport via diffusion (extracellular to periplasm)
   D-Glucose [extracellular] <-> D-Glucose [cytosol]

35. Asparagine/Na+ symporter
   L-Asparagine [extracellular] + Na+ [extracellular] <-> L-Asparagine [cytosol] + Na+ [cytosol]

36. Cotransport of L-serine and H+
   2 L-Serine [extracellular] + 2 H+ [extracellular] <-> 2 L-Serine [cytosol] + 2 H+ [cytosol]

37. L-Lysine Transport Out Via Proton Antiport Reversible
   L-Lysine [extracellular] + H+ [extracellular] <-> L-Lysine [cytosol] + H+ [cytosol]

38. aspartate-glutamate peroxisomal shuttle
   L-Glutamate [extracellular] + L-Aspartate [extracellular] <-> L-Glutamate [cytosol] + L-Aspartate [cytosol]

39. Cotransport of L-alanine and H+
   2 L-Alanine [extracellular] + 2 H+ [extracellular] <-> 2 L-Alanine [cytosol] + 2 H+ [cytosol]

40. L-threonine  via sodium symport (periplasm)
   L-Threonine [extracellular] + Na+ [extracellular] <-> L-Threonine [cytosol] + Na+ [cytosol]

41. L-Isoleucine Transport In Via Sodium Symport
   L-Isoleucine [extracellular] + Na+ [extracellular] <-> L-Isoleucine [cytosol] + Na+ [cytosol]

Subsystem: Transport